Steroid degradation - Staphylococcus aureus subsp. aureus USA300_TCH1516 (CA-MRSA)
KEGG pathway sax00984
Organism: Staphylococcus aureus subsp. aureus USA300_TCH1516 (CA-MRSA) (Prokaryotes > Bacteria > Bacilli > Staphylococcus)
Derived from the reference map by orthology, which does not show that the pathway is active here.
Class: Metabolism > Xenobiotics biodegradation and metabolism

[Reactions]
3-[(3aS,4S,5R,7aS)-5-Hydroxy-7a-methyl-1-oxooctahydro-1H-inden-4-yl]-3-oxopropanoyl-CoA => Acetyl-CoA + (3aS,4S,5R,7aS)-5-Hydroxy-7a-methyl-1-oxooctahydro-1H-indene-4-carboxyl-CoA. 3-[(3aS,4S,5R,7aS)-5-Hydroxy-7a-methyl-1-oxooctahydro-1H-inden-4-yl]-3-oxopropanoyl-CoA + CoA <=> (3aS,4S,5R,7aS)-5-Hydroxy-7a-methyl-1-oxooctahydro-1H-indene-4-carboxyl-CoA + Acetyl-CoA (R13479, EC 2.3.1.16). Catalysed by acetyl-CoA acyltransferase: USA300HOU_0240.
9-Carboxy-6-methyl-3,7-dioxononanoyl-CoA => Acetyl-CoA + 7-Carboxy-4-methyl-5-oxoheptanoyl-CoA. 9-Carboxy-6-methyl-3,7-dioxononanoyl-CoA + CoA <=> 7-Carboxy-4-methyl-5-oxoheptanoyl-CoA + Acetyl-CoA (R13483, EC 2.3.1.16). Catalysed by acetyl-CoA acyltransferase: USA300HOU_0240.
3,24-Dioxocholest-4-en-26-oyl-CoA => Propanoyl-CoA + 3-Oxochol-4-en-24-oyl-CoA. 3,24-Dioxocholest-4-en-26-oyl-CoA + CoA <=> 3-Oxochol-4-en-24-oyl-CoA + Propanoyl-CoA (R13467, EC 2.3.1.16). Catalysed by acetyl-CoA acyltransferase: USA300HOU_0240.
3,22-Dioxochol-4-en-24-oyl-CoA => Acetyl-CoA + 3-Oxopregnene-20-carboxyl-CoA. 3,22-Dioxochol-4-en-24-oyl-CoA + CoA <=> 3-Oxopregnene-20-carboxyl-CoA + Acetyl-CoA (R13471, EC 2.3.1.16). Catalysed by acetyl-CoA acyltransferase: USA300HOU_0240.
